AGORA2 Bacillus cereus NVH0597 99: Arginine and proline metabolism
Organism: Bacillus cereus NVH0597 99
43 reactions and 83 genes.

1. 5-deoxyadenosine nuclosidase (5DOAN)
   5-Deoxyadenosine + H2O -> 5-deoxyribose + Adenine  (cytosol)

2. N-acetylornithine carbamoyltransferase (ACOCT), EC 2.1.3.9
   N(2)-acetyl-L-ornithine + Carbamoyl phosphate -> N-Acetyl-L-citrulline + phosphate  (cytosol)
   Genes: BC059799_RS04775 or WP_000193030.1 or BC059799_RS06330 or WP_000019778.1
   MetaNetX MNXR8742

3. acetylornithine transaminase (ACOTA), EC 2.6.1.11
   N(2)-acetyl-L-ornithine + 2-Oxoglutarate <-> 2-acetamido-5-oxopentanoate + L-glutamate  (cytosol)
   Genes: BC059799_RS08465 or WP_001989684.1 or WP_001988898.1 or WP_000072516.1
   MetaNetX MNXR30610

4. glutamate 5-kinase (GLU5K), EC 2.7.2.11
   ATP + L-glutamate -> ADP + L-Glutamate 5-phosphate  (cytosol)
   Genes: WP_038356548.1 or BC059799_RS02625
   MetaNetX MNXR32778

5. Glutamate-5-semialdehyde dehydrogenase, reversible (G5SDr), EC 1.2.1.41
   L-Glutamate 5-phosphate + H+ + NADPH <-> L-Glutamate 5-semialdehyde + NADP+ + phosphate  (cytosol)
   Genes: BC059799_RS02620
   MetaNetX MNXR2454

6. ornithine transacetylase (ORNTAC), EC 2.3.1.35
   N(2)-acetyl-L-ornithine + L-glutamate <-> N-acetyl-L-glutamate(2-) + Ornithine  (cytosol)
   Genes: BC059799_RS08475
   MetaNetX MNXR32051

7. acetylglutamate kinase (ACGK), EC 2.7.2.8
   N-acetyl-L-glutamate(2-) + ATP -> N-acetyl-L-gamma-glutamyl phosphate(3-) + ADP  (cytosol)
   Genes: (BC059799_RS08470 or WP_001989685.1) or (WP_001989685.1 or BC059799_RS08470)
   MetaNetX MNXR382

8. L-Arginine:glycine amidinotransferase (ARGAMDTR)
   4-Aminobutanoate + L-arginine <-> 4-Guanidinobutanoate + Ornithine  (cytosol)
   Genes: BC059799_RS24175 or WP_000667661.1 or BC059799_RS04765 or WP_000667676.1

9. 4-Guanidinobutanoate amidinohydrolase (4GBTAH)
   4-Guanidinobutanoate + H2O <-> 4-Aminobutanoate + Urea  (cytosol)
   Genes: BC059799_RS11090

10. ornithine cyclodeaminase (ORNCD), EC 4.3.1.12
   Ornithine -> Ammonium + L-proline  (cytosol)
   Genes: WP_000960293.1 or BC059799_RS01770
   MetaNetX MNXR83536

11. L-ProlineNADP+ 5-oxidoreductase (P5CRyr), EC 1.5.1.2
   NADP+ + L-proline <-> 1-Pyrroline-5-carboxylate + 2 H+ + NADPH  (cytosol)
   Genes: (BC059799_RS02630 or WP_001991283.1 or WP_000360702.1 or BC059799_RS20205 or BC059799_RS08500 or WP_001989691.1) or BC059799_RS10175
   MetaNetX MNXR7299

12. L-Proline,2-oxoglutarate:oxygen oxidoreductase (4-hydroxylating) (PAOOX), EC 1.14.11.2
   2-Oxoglutarate + O2 + L-proline -> trans-4-hydroxy-L-proline + CO2 + Succinate  (cytosol)
   Genes: BC059799_RS23005
   MetaNetX MNXR84019

13. trans-4-Hydroxy-L-proline 2-epimerase (4HPROI), EC 5.1.1.8
   trans-4-hydroxy-L-proline <-> cis-4-Hydroxy-D-proline  (cytosol)
   Genes: BC059799_RS25480
   MetaNetX MNXR85052

14. cis-4-Hydroxy-D-proline:oxygen oxidoreductase (deaminating) (4HPROOX), EC 1.4.3.3
   cis-4-Hydroxy-D-proline + O2 -> 1-Pyrroline-4-hydroxy-2-carboxylate + Hydrogen peroxide + H+  (cytosol)
   Genes: BC059799_RS25475
   MetaNetX MNXR5468

15. 1-Pyrroline-4-hydroxy-2-carboxylate aminohydrolase (decyclizing) (1P4H2CBXLAH), EC 3.5.4.22
   1-Pyrroline-4-hydroxy-2-carboxylate + H2O + H+ <-> 2,5-Dioxopentanoate + Ammonium  (cytosol)
   Genes: BC059799_RS23750 or (BC059799_RS08370 or BC059799_RS04835)
   MetaNetX MNXR93752

16. Proline dehydrogenase (trans-4-Hydroxy-L-proline) (PROD3), EC 1.5.99.8
   trans-4-hydroxy-L-proline + FAD <-> L-1-Pyrroline-3-hydroxy-5-carboxylate + FADH2 + H+  (cytosol)
   Genes: BC059799_RS16870
   MetaNetX MNXR85051

17. L-ProlineNAD+ 5-Oxidoreductase (PRO1x), EC 1.5.1.2, 1.5.99.8
   NAD+ + L-proline -> 1-Pyrroline-5-carboxylate + 2 H+ + NADH  (cytosol)
   Genes: BC059799_RS20205 or WP_000360702.1 or WP_001989691.1 or BC059799_RS08500 or BC059799_RS02630 or WP_001991283.1
   Rhea 14108; KEGG R01248; MetaNetX MNXR102303

18. Proline Dehydrogenase (PROD2), EC 1.5.-.-, 1.5.99.8
   FAD + L-proline -> 1-Pyrroline-5-carboxylate + FADH2 + H+  (cytosol)
   Genes: BC059799_RS16870
   KEGG R10507; MetaNetX MNXR103187

19. proline racemase (PROLR), EC 5.1.1.4
   L-proline <-> D-proline  (cytosol)
   Genes: (WP_000868767.1 or WP_038356853.1) or BC059799_RS25480
   MetaNetX MNXR5681

20. ornithine transaminase (ORNTA), EC 2.6.1.13
   2-Oxoglutarate + Ornithine -> L-Glutamate 5-semialdehyde + L-glutamate  (cytosol)
   Genes: BC059799_RS00620 or WP_000616652.1
   MetaNetX MNXR32050

21. Adenosylmethionine Decarboxylase (ADMDC), EC 4.1.1.50
   S-Adenosyl-L-methionine + H+ -> S-Adenosylmethioninamine + CO2  (cytosol)
   Genes: BC059799_RS19280 or BC059799_RS11775
   Rhea 15984; KEGG R00178; MetaNetX MNXR95455

22. allophanate hydrolase (ALPHNH), EC 3.5.1.54
   Allophanate + H2O + 3 H+ -> 2 CO2 + 2 Ammonium  (cytosol)
   Genes: BC059799_RS03165 and BC059799_RS03160
   MetaNetX MNXR81667

23. amidase (AMID), EC 3.5.1.4
   4-Guanidinobutanamide + H2O -> 4-Guanidinobutanoate + Ammonium  (cytosol)
   Genes: BC059799_RS07960
   MetaNetX MNXR81677

24. amidase (AMID2), EC 3.5.1.4
   H2O + 2-Phenylacetamide -> Ammonium + phenylacetate  (cytosol)
   Genes: BC059799_RS07960
   MetaNetX MNXR81678

25. amidase (AMID4), EC 3.5.1.4
   Acetamide + H2O -> Acetate + Ammonium  (cytosol)
   Genes: BC059799_RS07960
   MetaNetX MNXR81680

26. amidase (AMID5), EC 3.5.1.4
   Acrylamide + H2O -> acrylate + Ammonium  (cytosol)
   Genes: BC059799_RS07960
   MetaNetX MNXR81681

27. arginine decarboxylase (ARGDC), EC 4.1.1.19
   L-arginine + H+ -> agmatinium(2+) + CO2  (cytosol)
   Genes: BC059799_RS07560 or WP_000084880.1 or WP_002195083.1
   MetaNetX MNXR778

28. agmatinase (AGMT), EC 3.5.3.11
   agmatinium(2+) + H2O -> Putrescine + Urea  (cytosol)
   Genes: BC059799_RS19690 or WP_001209826.1
   MetaNetX MNXR558

29. Spermidine:putrescine 4-aminobutyltransferase (PSCNABT)
   Putrescine + Spermidine <-> trimethylenediaminium + Homospermidine  (cytosol)
   Genes: (WP_000122276.1 or WP_001201906.1 or BC059799_RS23110 or WP_000103891.1) or WP_000504765.1

30. Putrescine:putrescine 4-aminobutyltransferase (ammonia-forming) (PTRCABT)
   2 Putrescine <-> Homospermidine + Ammonium  (cytosol)
   Genes: WP_000122276.1 or WP_001201906.1 or BC059799_RS23110 or WP_000103891.1

31. Creatinine iminohydrolase (CRTNIH)
   creatinine + H2O + H+ <-> N-Methylhydantoin + Ammonium  (cytosol)
   Genes: BC059799_RS04840 or BC059799_RS08380

32. L-Erythro-4-Hydroxyglutamate:2-Oxoglutarate Aminotransferase (EHGLAT), EC 2.6.1.1
   2-Oxoglutarate + erythro-4-hydroxy-L-glutamate(1-) -> 4-hydroxy-2-oxoglutarate(2-) + L-glutamate  (cytosol)
   Genes: BC059799_RS09445 or BC059799_RS06785 or WP_000761551.1 or BC059799_RS03030
   MetaNetX MNXR33771

33. gamma-glutamyl-gamma aminobutyric acid dehydrogenase (GGGABADr), EC 1.2.1.-
   gamma-glutamyl-gamma-butyraldehyde + H2O + NADP+ <-> gamma-glutamyl-gamma aminobutyric acid + 2 H+ + NADPH  (cytosol)
   Genes: WP_038356895.1 or WP_001990406.1 or BC059799_RS27370 or BC059799_RS13875
   MetaNetX MNXR2598

34. Gamma-glutamyl-gamma aminobutyric acid dehydrogenase, NAD (GGGABARr), EC 1.2.1.-
   gamma-glutamyl-gamma-butyraldehyde + H2O + NAD+ <-> gamma-glutamyl-gamma aminobutyric acid + 2 H+ + NADH  (cytosol)
   Genes: WP_038356895.1 or WP_001990406.1 or BC059799_RS27370 or BC059799_RS13875
   MetaNetX MNXR85589

35. S-Adenosyl-L-methionine:[myelin-basic-protein]-arginine N-omega methyltransferase (MBPAOMT)
   S-Adenosyl-L-methionine + [Myeline basic protein] L-arginine <-> S-Adenosyl-L-homocysteine + H+ + [Myeline basic protein] N(omega)-methyl-L-arginine  (cytosol)
   Genes: WP_000649731.1

36. methylthioadenosine nucleosidase (MTAN), EC 3.2.2.16
   5-Methylthioadenosine + H2O -> 5-Methylthio-D-ribose + Adenine  (cytosol)
   Genes: (WP_038356850.1 or BC059799_RS10395 or BC059799_RS16360 or BC059799_RS25330 or BC059799_RS20845 or BC059799_RS25325) and (WP_038356734.1 or BC059799_RS10395 or BC059799_RS16360 or BC059799_RS25325 or BC059799_RS20845 or WP_002194980.1 or BC059799_RS25330)
   MetaNetX MNXR3638

37. 5-methylthioribose kinase (MTRK), EC 2.7.1.100
   5-Methylthio-D-ribose + ATP -> 5-Methylthio-5-deoxy-D-ribose 1-phosphate + ADP + H+  (cytosol)
   Genes: (BC059799_RS15000 or BC059799_RS07955) or (WP_001990550.1 or WP_001989645.1)
   MetaNetX MNXR3651

38. 5-Methylthioribose-1-Phosphate Isomerase (MTRI), EC 5.3.1.23
   5-Methylthio-5-deoxy-D-ribose 1-phosphate <-> 5-Methylthio-5-deoxy-D-ribulose 1-phosphate  (cytosol)
   Genes: BC059799_RS15005 or BC059799_RS07950
   Rhea 19992; KEGG R04420; MetaNetX MNXR101759

39. 5-Methylthio-5-Deoxy-D-Ribulose 1-Phosphate Dehydratase (MDRPD), EC 4.2.1.109
   5-Methylthio-5-deoxy-D-ribulose 1-phosphate -> 2,3-diketo-5-methylthio-1-phosphopentane + H2O  (cytosol)
   Genes: BC059799_RS07980
   Rhea 15552; KEGG R07392; MetaNetX MNXR101445

40. Nitric Oxide Synthase (Intermediate Forming) (NOS1), EC 1.14.13.39
   L-arginine + H+ + NADPH + O2 -> H2O + NADP+ + N-(omega)-Hydroxyarginine  (cytosol)
   Genes: BC059799_RS19330 or WP_001991175.1
   MetaNetX MNXR102006

41. N-(omega)-Hydroxyarginine,NADPH:oxygen oxidoreductase (nitric-oxide-forming) (NWHARGOX), EC 1.14.13.165
   NADPH + 2 N-(omega)-Hydroxyarginine + 2 O2 -> 2 L-citrulline + 2 H2O + H+ + NADP+ + 2 Nitric oxide  (cytosol)
   Genes: WP_001991175.1 or BC059799_RS19330
   MetaNetX MNXR79457

42. Spermidine acetyltransferase (SPMDAT1), EC 2.3.1.57
   Acetyl-CoA + Spermidine -> N(1)-acetylspermidinium(2+) + CoA + H+  (cytosol)
   Genes: BC059799_RS12295
   MetaNetX MNXR104491

43. Spermidine acetyltransferase (N8) (SPMDAT2), EC 2.3.1.57, 2.6.1.29
   Acetyl-CoA + Spermidine -> CoA + H+ + N(8)-acetylspermidinium(2+)  (cytosol)
   Genes: BC059799_RS12295
   MetaNetX MNXR104492

Genes: BC059799_RS23750, BC059799_RS08370, BC059799_RS04835, BC059799_RS11090, BC059799_RS25480, BC059799_RS25475, BC059799_RS08470, WP_001989685.1, BC059799_RS04775, WP_000193030.1, BC059799_RS06330, WP_000019778.1, BC059799_RS08465, WP_001989684.1, WP_001988898.1, WP_000072516.1, BC059799_RS19280, BC059799_RS11775, BC059799_RS19690, WP_001209826.1, BC059799_RS03165, BC059799_RS03160, BC059799_RS07960, BC059799_RS24175, WP_000667661.1, BC059799_RS04765, WP_000667676.1, BC059799_RS07560, WP_000084880.1, WP_002195083.1, BC059799_RS04840, BC059799_RS08380, BC059799_RS09445, BC059799_RS06785, WP_000761551.1, BC059799_RS03030, BC059799_RS02620, WP_038356895.1, WP_001990406.1, BC059799_RS27370, BC059799_RS13875, WP_038356548.1, BC059799_RS02625, WP_000649731.1, BC059799_RS07980, WP_038356850.1, BC059799_RS10395, BC059799_RS16360, BC059799_RS25330, BC059799_RS20845, BC059799_RS25325, WP_038356734.1, WP_002194980.1, BC059799_RS15005, BC059799_RS07950, BC059799_RS15000, BC059799_RS07955, WP_001990550.1, WP_001989645.1, BC059799_RS19330, WP_001991175.1, WP_000960293.1, BC059799_RS01770, BC059799_RS00620, WP_000616652.1, BC059799_RS08475, BC059799_RS02630, WP_001991283.1, WP_000360702.1, BC059799_RS20205, BC059799_RS08500, WP_001989691.1, BC059799_RS10175, BC059799_RS23005, BC059799_RS16870, WP_000868767.1, WP_038356853.1, WP_000122276.1, WP_001201906.1, BC059799_RS23110, WP_000103891.1, WP_000504765.1, BC059799_RS12295